De Novo Triacylglycerol Biosynthesis TG(i-24:0/a-17:0/10:0) (PW151415)

Organism: Mus musculus
Category: Metabolic
Propagated by homology from PW043789

Summary:
A triglyceride (TG, triacylglycerol, TAG, or triacylglyceride) is an ester derived from glycerol and three fatty acids. Triglycerides are the main constituents of body fat in humans and other animals, as well as vegetable fat. They are also present in the blood to enable the bidirectional transference of adipose fat and blood glucose from the liver, and are a major component of human skin oils. (Wikipedia) De novo biosynthesis of triglycerides is also known as the phosphatidic acid pathway, and it is mainly associated with the liver and adipose tissue. All membrane-localized enzymes are coloured dark green in the image. First, dihydroxyacetone phosphate (or glycerone phosphate) from glycolysis is used by the cytosolic enzyme glycerol-3-phosphate dehydrogenase [NAD(+)] to synthesize sn-glycerol 3-phosphate. Second, the mitochondrial outer membrane enzyme glycerol-3-phosphate acyltransferase esterifies an acyl-group to the sn-1 position of sn-glycerol 3-phosphate to form 1-acyl-sn-glycerol 3-phosphate (lysophosphatidic acid or LPA). The next three steps are localized to the endoplasmic reticulum membrane. The enzyme 1-acyl-sn-glycerol-3-phosphate acyltransferase converts LPA into phosphatidic acid (1,2-diacyl-sn-glycerol 3-phosphate) by esterifying an acyl-group to the sn-2 position of the glycerol backbone. Next, magnesium-dependent phosphatidate phosphatase catalyzes the conversion of phosphatidic acid into diacylglycerol. Last, the enzyme diacylglycerol O-acyltransferase synthesizes triacylglycerol from diacylglycerol and a fatty acyl-CoA.

Proteins:
Glycerol-3-phosphate dehydrogenase [NAD(+)], cytoplasmic (Gpd1, P13707)

Metabolites:
Anteisoheptadecanoyl-CoA; Coenzyme A; Decanoyl-CoA; DG(i-24:0/a-17:0/0:0); Dihydroxyacetone phosphate; Glycerol 3-phosphate; Hydrogen Ion; Isotetracosanoyl-CoA; LysoPA(i-24:0/0:0); NAD; NADH; PA(i-24:0/a-17:0); Phosphate; TG(i-24:0/a-17:0/10:0); Water

Reactions among these elements:
1. Dihydroxyacetone phosphate + NADH => Glycerol 3-phosphate + NAD; enzyme: Glycerol-3-phosphate dehydrogenase [NAD(+)], cytoplasmic (Gpd1)
2. Isotetracosanoyl-CoA + Glycerol 3-phosphate => Coenzyme A + LysoPA(i-24:0/0:0); enzyme: Glycerol-3-phosphate acyltransferase (Gpam)
3. LysoPA(i-24:0/0:0) + Anteisoheptadecanoyl-CoA => Coenzyme A + PA(i-24:0/a-17:0); enzyme: 1-Acyl-sn-glycerol-3-phosphate acyltransferase (Agpat2)
4. PA(i-24:0/a-17:0) + Water => DG(i-24:0/a-17:0/0:0) + Phosphate; enzyme: Phosphatidate phosphatase (Lpin1)
5. DG(i-24:0/a-17:0/0:0) + Decanoyl-CoA => TG(i-24:0/a-17:0/10:0) + Coenzyme A; enzyme: Diacylglycerol O-acyltransferase